2702.174 (emmamglass/Gardnerella_Pangenome): Valine, leucine and isoleucine degradation
Organism: Gardnerella vaginalis
4 reactions and 3 genes.
The model file names no subsystems; reactions are grouped by the subsystem or pathway that their identifiers have in BiGG, VMH, KEGG or MetaCyc, so a group may be only a fragment of its pathway.
Gene identifiers with a prefix, such as gvh:HMPREF9231_0304, appear to be sequence matches in KEGG and can belong to other species.

- Propionyl-CoA + H2CO3 + ATP -> D-methylmalonyl-CoA + ADP + Phosphate + H+ in the cytosol. Propionyl-Coa Carboxylase (EC 6.4.1.3), encoded by gvh:HMPREF9231_0304 or gva:HMPREF0424_1199.
- 2-Oxoglutarate + L-Valine <-> L-Glutamate + 3-Methyl-2-oxobutanoate in the cytosol. Valine Transaminase (EC 2.6.1.42, 2.6.1.6), encoded by gva:HMPREF0424_0858.
- L-Isoleucine + 2-Oxoglutarate <-> 3MOP + L-Glutamate in the cytosol. Isoleucine Transaminase (EC 2.6.1.42), encoded by gva:HMPREF0424_0858.
- L-Leucine + 2-Oxoglutarate <-> 4MOP + L-Glutamate in the cytosol. BRANCHED-CHAINAMINOTRANSFERLEU-RXN (EC 2.6.1.42, 2.6.1.6, 2.6.1.67), encoded by gva:HMPREF0424_0858.